One subsystem of 1163739.3 (emmamglass/PATHGENN), a genome-scale metabolic model of Helicobacter pylori Shi417: 6 reactions and 5 genes.
The model file names no subsystems; reactions are grouped by the subsystem or pathway that their identifiers have in BiGG, VMH, KEGG or MetaCyc, so a group may be only a fragment of its pathway.
Gene identifiers with a prefix, such as hhr:HPSH417_02885, appear to be sequence matches in KEGG and can belong to other species.

1. 6-Carboxyhexanoyl-Coa:L-Alanine C-Carboxyhexanoyltransferase (Decarboxylating), EC 2.3.1.47
   Pimeloyl-CoA + L-Alanine + H+ <-> 8-Amino-7-oxononanoate + CoA + CO2  (cytosol)
   Genes: hhr:HPSH417_02885

2. 7,8-diaminonanoate transaminase, EC 2.6.1.62
   S-Adenosyl-L-methionine + 8-Amino-7-oxononanoate <-> S-Adenosyl-4-methylthio-2-oxobutanoate + 7-8-Diaminononanoate  (cytosol)
   Genes: hhr:HPSH417_04750

3. 7,8-Diaminononanoate:carbon-dioxide cyclo-ligase, EC 6.3.3.3
   7-8-Diaminononanoate + ATP + CO2 -> Dethiobiotin + ADP + Phosphate + 3 H+  (cytosol)
   Genes: hhr:HPSH417_00130

4. S-Adenosyl-L-Methionine:Malonyl-Coa O-Methyltransferase, EC 2.1.1.197
   S-Adenosyl-L-methionine + Malonyl-CoA <-> Malonyl-CoA methyl ester + S-Adenosyl-homocysteine  (cytosol)
   Genes: hhr:HPSH417_06160

5. Biotin:CoA ligase (AMP-forming), EC 6.2.1.11, 6.3.4.10, 6.3.4.11
   BIOT + ATP -> Biotinyl-5-AMP + PPi  (cytosol)
   Genes: hhr:HPSH417_05410

6. Biotinyl-5'-AMP:apo-[carboxylase] ligase (AMP-forming), EC 6.3.4.10, 6.3.4.11, 6.3.4.15
   Apo-[carboxylase] + Biotinyl-5-AMP <-> AMP + 2 H+ + Holo-[carboxylase]  (cytosol)
   Genes: hhr:HPSH417_05410

Subsystem: Biotin metabolism